1261070.4 (emmamglass/bacterialvaginosis_interactions): Exchange and demand reactions
Organism: Gardnerella vaginalis JCP8481B
100 reactions.

Boundary reactions, extracellular, both ways: Citrate; Ca2+; Selenocysteine; Sphinganine 1-phosphate; TPP; Tetradecenoyl-CoA; Celloheptaose; fe3; Acetyl-ACP; 3MOP; L-alanine-D-glutamate-meso-2,6-diaminoheptanedioate-D-alanine; Cl-; Catechol; Dethiobiotin; L-met-L-ala; Ala-Ala; fructoselysine; tetracosanoate; Mn2+; L-ala-L-leu; L-ala-L-his; Co3+; Selenite; UDP-N-acetylglucosamine; Tetrathionate; L-ala-L-gln; Malonyl-CoA; Mg; Farnesylfarnesylgeraniol; K+; FADH2; Supraene; L-Prolinylglycine; Na+; hexadecanoyl-acp; dAMP; 3-Methyl-2-oxobutanoate; Oxaloacetate; 5-Methyltetrahydrofolate; Farnesyldiphosphate; Trithionate; H+; Sulfite; H2O; methymenaquinol 7; Ubiquinol-8; O2; L-Alanine; L-Arginine; L-Asparagine; L-Aspartate; L-Cysteine; L-Glutamine; L-Glutamate; Glycine; L-Histidine; L-Isoleucine; L-Leucine; L-Lysine; L-Methionine; L-Phenylalanine; L-Proline; L-Serine; L-Threonine; L-Tryptophan; L-Tyrosine; L-Valine; D-Glucose; Co2+; Fe2+; Dihydropteroate; Phosphopantetheine; 4MOP; Quinolinate; Dephospho-CoA; Putrescine; N-Acetylputrescine; Succinate; Niacin; 4-Hydroxybutanoate; Pantoate; Prephenate; 2-Hydroxybutyrate; Phenylpropanoate; PACT; Citrulline; Cadaverine; 5-10-Methylenetetrahydrofolate; 2-Dehydropantoate; N-Acetyl-D-glucosamine1-phosphate; FAD; NH3; Sarcosine; L-Malate; Sulfate; Selenate; 6-hydroxymethyl dihydropterin; N2; Ubiquinone-8.

Boundary reactions, cytosol, leaves the system: Biomass.